Glycerolipid metabolism - Achromobacter xylosoxidans NCTC10807
KEGG pathway axx00561
Organism: Achromobacter xylosoxidans NCTC10807 (Prokaryotes > Bacteria > Betaproteobacteria > Achromobacter)
Projected from a reference pathway through KEGG orthologs, so not all of it need apply to this organism.
Class: Metabolism > Lipid metabolism

Reactions
1-Acyl-sn-glycerol 3-phosphate => Phosphatidate. Phosphatidate + CoA <=> 1-Acyl-sn-glycerol 3-phosphate + Acyl-CoA (R02241, EC 2.3.1.51). Catalysed by 1-acyl-sn-glycerol-3-phosphate acyltransferase: plsC_2 (ERS451415_00880), plsC_1 (ERS451415_00611).
Glycerol => sn-Glycerol 3-phosphate. ATP + Glycerol <=> ADP + sn-Glycerol 3-phosphate (R00847, EC 2.7.1.30). Catalysed by glycerol kinase: glpK_1 (ERS451415_00549), glpK_2 (ERS451415_03774).
Acyl phosphate + sn-Glycerol 3-phosphate => 1-Acyl-sn-glycerol 3-phosphate. Acyl phosphate + sn-Glycerol 3-phosphate <=> 1-Acyl-sn-glycerol 3-phosphate + Orthophosphate (R12241, EC 2.3.1.275). Catalysed by acyl phosphate:glycerol-3-phosphate acyltransferase: plsY (ERS451415_02621).
1,2-Diacyl-sn-glycerol => Phosphatidate. ATP + 1,2-Diacyl-sn-glycerol <=> ADP + Phosphatidate (R02240, EC 2.7.1.107). Catalysed by diacylglycerol kinase (ATP): dgkA (ERS451415_05319).
1,2-Diacyl-sn-glycerol => 1,2-Diacyl-3-alpha-D-glucosyl-sn-glycerol. UDP-glucose + 1,2-Diacyl-sn-glycerol <=> UDP + 1,2-Diacyl-3-alpha-D-glucosyl-sn-glycerol (R10850, EC 2.4.1.337). Catalysed by 1,2-diacylglycerol 3-alpha-glucosyltransferase/glucuronosyltransferase: mgtA_2 (ERS451415_05977).
Glycerol <=> Glycerone. Glycerol + NAD+ <=> Glycerone + NADH + H+ (R01034, EC 1.1.1.6). Catalysed by glycerol dehydrogenase: gldA (ERS451415_04287).
D-Glyceraldehyde <=> D-Glycerate. D-Glyceraldehyde + NAD+ + H2O <=> D-Glycerate + NADH + H+ (R01752, EC 1.2.1.3). Catalysed by aldehyde dehydrogenase (NAD+): puuC_2 (ERS451415_02338).
D-Glycerate => 2-Phospho-D-glycerate. D-Glycerate + ATP <=> 2-Phospho-D-glycerate + ADP (R08572, EC 2.7.1.165). Catalysed by glycerate 2-kinase: glxK (ERS451415_00872).
Acyl-[acyl-carrier protein] => Acyl phosphate. Acyl-[acyl-carrier protein] + Orthophosphate <=> Acyl phosphate + Acyl-carrier protein (R12240, EC 2.3.1.274). Catalysed by phosphate acyltransferase: plsX (ERS451415_01449).
